One subsystem of Caccosoma_faecigallinarum_corn_gapFilled_adapted (ParkinsonLab/Chicken_microbiome), a genome-scale metabolic model of an organism or community that the file does not name: 4 reactions and 4 genes.

reaction | equation | compartment | EC | gene rule | PMID
Phosphoenolpyruvate:UDP-N-acetyl-D-glucosamine 1-carboxyvinyl-transferase | Phosphoenolpyruvate + UDP-N-acetylglucosamine → Phosphate + UDP-N-acetylglucosamine enolpyruvate | cytosol | 2.5.1.7 | k141_163_10191_8953 | -
D-AlanineD-Alanine ligase (ADP-forming) | ATP + 2 D-Alanine → ADP + Phosphate + H+ + Ala-Ala | cytosol | 6.3.2.4 | k141_161_34894_35973 | -
UDP-N-acetylmuramoyl-L-alanyl-D-glutamate:(L)-meso-2,6-diaminoheptanedioate gamma-ligase (ADP-forming) | ATP + meso-2,6-Diaminopimelate + UDP-N-acetylmuramoyl-L-alanyl-D-glutamate → ADP + Phosphate + H+ + UDP-N-acetylmuramoyl-L-alanyl-D-gamma-glutamyl-meso-2-6-diaminopimelate | cytosol | 6.3.2.13 | k141_168_17555_18853 | -
UDP-N-acetylmuramate:L-alanine ligase (ADP-forming) | ATP + L-Alanine + UDP-MurNAc → ADP + Phosphate + H+ + UDP-N-acetylmuramoyl-L-alanine | cytosol | 6.3.2.8 | k141_139_850_2112 | -

Subsystem: UDP-N-acetylmuramoyl-pentapeptide biosynthesis III (meso-diaminopimelate containing)